One subsystem of KBase model GCF_001685435.2, a genome-scale metabolic model of Salimicrobium jeotgali: 81 reactions and 12 genes.
The model file names no subsystems; reactions are grouped by the subsystem or pathway that their identifiers have in BiGG, VMH, KEGG or MetaCyc, so a group may be only a fragment of its pathway.

- H2O + 1-Acyl-sn-glycero-3-phosphoethanolamine hexadec-9-enoyl <-> H+ + Glycerophosphoethanolamine + hexadecenoate in the cytosol. Lysophospholipase L1 (2-acylglycerophosphoethanolamine, n-C16:1) (periplasm) (EC 3.1.1.5), encoded by AAV35_RS04155 and AAV35_RS12605.
- H2O + 2-Acyl-sn-glycero-3-phosphoethanolamine dodecanoyl <-> H+ + Glycerophosphoethanolamine + ddca in the cytosol. Lysophospholipase L2 (2-acylglycerophosphoethanolamine, n-C12:0) (EC 3.1.1.5), encoded by AAV35_RS04155 and AAV35_RS12605.
- H2O + L-2-Lysophosphatidylethanolamine <-> H+ + Glycerophosphoethanolamine + octadecenoate in the cytosol. Lysophospholipase L1 (2-acylglycerophosphoethanolamine, n-C18:1) (periplasm) (EC 3.1.1.5), encoded by AAV35_RS04155 and AAV35_RS12605.
- H2O + 2-Acyl-sn-glycero-3-phosphoethanolamine (n-C16:0) <-> H+ + Palmitate + Glycerophosphoethanolamine in the cytosol. Lysophospholipase L2 (2-acylglycerophosphoethanolamine, n-C16:0) (EC 3.1.1.5), encoded by AAV35_RS04155 and AAV35_RS12605.
- H2O + 1-hexadecanoyl-sn-glycerol 3-phosphate <-> 2 H+ + Glycerol-3-phosphate + Palmitate in the cytosol. Lysophospholipase L1 (2-acylglycerophosphotidate, n-C16:0) (periplasm) (EC 3.1.1.5), encoded by AAV35_RS04155 and AAV35_RS12605.
- H2O + 2-dodecanoyl-sn-glycerol 3-phosphate <-> 2 H+ + Glycerol-3-phosphate + ddca in the cytosol. Lysophospholipase L2 (2-acylglycerophosphotidate, n-C12:0) (EC 3.1.1.5), encoded by AAV35_RS12605 and AAV35_RS04155.
- H2O + 1-dodecanoyl-sn-glycerol 3-phosphate <-> H+ + Glycerol-3-phosphate + ddca in the cytosol. Lysophospholipase L1 (2-acylglycerophosphotidate, n-C12:0) (periplasm) (EC 3.1.1.5), encoded by AAV35_RS04155 and AAV35_RS12605.
- H2O + 2-octadec-11-enoyl-sn-glycerol 3-phosphate <-> 2 H+ + Glycerol-3-phosphate + octadecenoate in the cytosol. Lysophospholipase L2 (2-acylglycerophosphotidate, n-C18:1) (EC 3.1.1.5), encoded by AAV35_RS04155 and AAV35_RS12605.
- H2O + 1-octadec-11-enoyl-sn-glycerol 3-phosphate <-> 2 H+ + Glycerol-3-phosphate + octadecenoate in the cytosol. Lysophospholipase L1 (2-acylglycerophosphotidate, n-C18:1) (periplasm) (EC 3.1.1.5), encoded by AAV35_RS12605 and AAV35_RS04155.
- NADP + Glycerol-3-phosphate <-> NADPH + H+ + Glycerone-phosphate in the cytosol. sn-Glycerol-3-phosphate:NADP+ 2-oxidoreductase (EC 1.1.1.94), encoded by AAV35_RS06155.
- NAD + Glycerol-3-phosphate <-> NADH + H+ + Glycerone-phosphate in the cytosol. sn-Glycerol-3-phosphate:NAD+ 2-oxidoreductase (EC 1.1.1.8, 1.1.1.94), encoded by AAV35_RS06155.
- FAD + H+ + Glycerol-3-phosphate <-> Glycerone-phosphate + FADH2 in the cytosol. sn-Glycerol-3-phosphate:(acceptor) 2-oxidoreductase (EC 1.1.5.3, 1.1.99.5), encoded by AAV35_RS03430.
- H+ + Glycerol-3-phosphate + Octadecanoyl-ACP -> ACP + 1-octadecanoyl-sn-glycerol 3-phosphate in the cytosol. glycerol-3-phosphate acyltransferase (C18:0) (EC 2.3.1.15), encoded by AAV35_RS07325 and AAV35_RS07320 and AAV35_RS06690.
- H2O + 1-octadecanoyl-sn-glycerol 3-phosphate <-> H+ + Glycerol-3-phosphate + ocdca in the cytosol. Lysophospholipase L1 (2-acylglycerophosphotidate, n-C18:0) (periplasm) (EC 3.1.1.5), encoded by AAV35_RS12605 and AAV35_RS04155.
- Glycerol-3-phosphate + CDP-1,2-dihexadecanoylglycerol <-> CMP + Phosphatidylglycerophosphate dihexadecanoyl in the cytosol. Phosphatidylglycerol synthase (n-C16:0) (EC 2.7.8.5), encoded by AAV35_RS08765 and AAV35_RS06860.
- Glycerol-3-phosphate + CDP-1,2-dioctadec-11-enoylglycerol <-> CMP + Phosphatidylglycerophosphate dioctadec-11-enoyl in the cytosol. Phosphatidylglycerol synthase (n-C18:1) (EC 2.7.8.5), encoded by AAV35_RS08765 and AAV35_RS06860.
- H2O + 2-octadecanoyl-sn-glycerol 3-phosphate <-> 2 H+ + Glycerol-3-phosphate + ocdca in the cytosol. Lysophospholipase L2 (2-acylglycerophosphotidate, n-C18:0) (EC 3.1.1.5), encoded by AAV35_RS04155 and AAV35_RS12605.
- H2O + 2-hexadec-9-enoyl-sn-glycerol 3-phosphate <-> 2 H+ + Glycerol-3-phosphate + hexadecenoate in the cytosol. Lysophospholipase L2 (2-acylglycerophosphotidate, n-C16:1) (EC 3.1.1.5), encoded by AAV35_RS04155 and AAV35_RS12605.
- Glycerol-3-phosphate + Dodecanoyl-ACP -> ACP + 1-dodecanoyl-sn-glycerol 3-phosphate in the cytosol. glycerol-3-phosphate acyltransferase (C12:0) (EC 2.3.1.15), encoded by AAV35_RS06690 and AAV35_RS07325 and AAV35_RS07320.
- H+ + Dodecanoyl-ACP + 1-dodecanoyl-sn-glycerol 3-phosphate -> ACP + 1,2-didodecanoyl-sn-glycerol 3-phosphate in the cytosol. 1-tetradecanoyl-sn-glycerol 3-phosphate O-acyltransferase (n-C12:0) (EC 2.3.1.51), encoded by AAV35_RS06135.
- CTP + 1,2-didodecanoyl-sn-glycerol 3-phosphate <-> PPi + H+ + CDP-1,2-didodecanoylglycerol in the cytosol. CDP-diacylglycerol synthetase (n-C12:0) (EC 2.7.7.41), encoded by AAV35_RS07010.
- Glycerol-3-phosphate + CDP-1,2-didodecanoylglycerol <-> CMP + Phosphatidylglycerophosphate didodecanoyl in the cytosol. Phosphatidylglycerol synthase (n-C12:0) (EC 2.7.8.5), encoded by AAV35_RS08765 and AAV35_RS06860.
- Glycerol-3-phosphate + CDP-1,2-dioctadecanoylglycerol <-> CMP + Phosphatidylglycerophosphate dioctadecanoyl in the cytosol. Phosphatidylglycerol synthase (n-C18:0) (EC 2.7.8.5), encoded by AAV35_RS08765 and AAV35_RS06860.
- H2O + Phosphatidylglycerophosphate dioctadecanoyl -> Phosphate + H+ + Phosphatidylglycerol dioctadecanoyl in the cytosol. phosphatidylglycerol phosphate phosphatase (n-C18:0) (EC 3.1.3.27), no gene assigned.
- H2O + 2-hexadecanoyl-sn-glycerol 3-phosphate <-> 2 H+ + Glycerol-3-phosphate + Palmitate in the cytosol. Lysophospholipase L2 (2-acylglycerophosphotidate, n-C16:0) (EC 3.1.1.5), encoded by AAV35_RS04155 and AAV35_RS12605.
- Glycerol-3-phosphate + Myristoyl-ACP -> ACP + 1-tetradecanoyl-sn-glycerol 3-phosphate in the cytosol. glycerol-3-phosphate acyltransferase (C14:0) (EC 2.3.1.15), encoded by AAV35_RS07325 and AAV35_RS07320 and AAV35_RS06690.
- H+ + Myristoyl-ACP + 1-tetradecanoyl-sn-glycerol 3-phosphate -> ACP + 1,2-ditetradecanoyl-sn-glycerol 3-phosphate in the cytosol. 1-tetradecanoyl-sn-glycerol 3-phosphate O-acyltransferase (n-C14:0) (EC 2.3.1.51), encoded by AAV35_RS06135.
- CTP + 1,2-ditetradecanoyl-sn-glycerol 3-phosphate <-> PPi + H+ + CDP-1,2-ditetradecanoylglycerol in the cytosol. CDP-diacylglycerol synthetase (n-C14:0) (EC 2.7.7.41), encoded by AAV35_RS07010.
- Glycerol-3-phosphate + CDP-1,2-ditetradecanoylglycerol <-> CMP + Phosphatidylglycerophosphate ditetradecanoyl in the cytosol. Phosphatidylglycerol synthase (n-C14:0) (EC 2.7.8.5), encoded by AAV35_RS08765 and AAV35_RS06860.
- H2O + 1-tetradecanoyl-sn-glycerol 3-phosphate <-> H+ + Glycerol-3-phosphate + Myristic acid in the cytosol. Lysophospholipase L1 (2-acylglycerophosphotidate, n-C14:0) (periplasm) (EC 3.1.1.5), encoded by AAV35_RS04155 and AAV35_RS12605.
- 2 H+ + Glycerol-3-phosphate + Octadecenoyl-ACP -> ACP + 1-octadec-11-enoyl-sn-glycerol 3-phosphate in the cytosol. glycerol-3-phosphate acyltransferase (C18:1) (EC 2.3.1.15), encoded by AAV35_RS07325 and AAV35_RS07320 and AAV35_RS06690.
- H+ + Octadecenoyl-ACP + 1-octadec-11-enoyl-sn-glycerol 3-phosphate -> ACP + 1,2-dioctadec-11-enoyl-sn-glycerol 3-phosphate in the cytosol. 1-octadec-7-enoyl-sn-glycerol 3-phosphate O-acyltransferase (n-C18:1) (EC 2.3.1.51), encoded by AAV35_RS06135.
- CTP + 1,2-dioctadec-11-enoyl-sn-glycerol 3-phosphate <-> PPi + H+ + CDP-1,2-dioctadec-11-enoylglycerol in the cytosol. CDP-diacylglycerol synthetase (n-C18:1) (EC 2.7.7.41), encoded by AAV35_RS07010.
- Glycerol-3-phosphate + CDP-1,2-ditetradec-7-enoylglycerol <-> CMP + Phosphatidylglycerophosphate ditetradec-7-enoyl in the cytosol. Phosphatidylglycerol synthase (n-C14:1) (EC 2.7.8.5), encoded by AAV35_RS08765 and AAV35_RS06860.
- H2O + 2-tetradecanoyl-sn-glycerol 3-phosphate <-> 2 H+ + Glycerol-3-phosphate + Myristic acid in the cytosol. Lysophospholipase L2 (2-acylglycerophosphotidate, n-C14:0) (EC 3.1.1.5), encoded by AAV35_RS12605 and AAV35_RS04155.
- 2 H+ + Glycerol-3-phosphate + Tetradecenoyl-ACP -> ACP + 1-tetradec-7-enoyl-sn-glycerol 3-phosphate in the cytosol. glycerol-3-phosphate acyltransferase (C14:1) (EC 2.3.1.15), encoded by AAV35_RS06690 and AAV35_RS07325 and AAV35_RS07320.
- H2O + 1-tetradec-7-enoyl-sn-glycerol 3-phosphate -> 2 H+ + Glycerol-3-phosphate + tetradecenoate in the cytosol. Lysophospholipase L1 (2-acylglycerophosphotidate, n-C14:1) (periplasm) (EC 3.1.1.5), encoded by AAV35_RS12605 and AAV35_RS04155.
- 2 H+ + Glycerol-3-phosphate + Hexadecenoyl-ACP -> ACP + 1-hexadec-9-enoyl-sn-glycerol 3-phosphate in the cytosol. glycerol-3-phosphate acyltransferase (C16:1) (EC 2.3.1.15), encoded by AAV35_RS06690 and AAV35_RS07325 and AAV35_RS07320.
- H+ + Hexadecenoyl-ACP + 1-hexadec-9-enoyl-sn-glycerol 3-phosphate -> ACP + 1,2-dihexadec-9-enoyl-sn-glycerol 3-phosphate in the cytosol. 1-hexadec-7-enoyl-sn-glycerol 3-phosphate O-acyltransferase (n-C16:1) (EC 2.3.1.51), encoded by AAV35_RS06135.
- CTP + 1,2-dihexadec-9-enoyl-sn-glycerol 3-phosphate <-> PPi + H+ + CDP-1,2-dihexadec-9-enoylglycerol in the cytosol. CDP-diacylglycerol synthetase (n-C16:1) (EC 2.7.7.41), encoded by AAV35_RS07010.
- Glycerol-3-phosphate + CDP-1,2-dihexadec-9-enoylglycerol <-> CMP + Phosphatidylglycerophosphate dihexadec-9-enoyl in the cytosol. Phosphatidylglycerol synthase (n-C16:1) (EC 2.7.8.5), encoded by AAV35_RS08765 and AAV35_RS06860.
- H2O + 1-hexadec-9-enoyl-sn-glycerol 3-phosphate <-> 2 H+ + Glycerol-3-phosphate + hexadecenoate in the cytosol. Lysophospholipase L1 (2-acylglycerophosphotidate, n-C16:1) (periplasm) (EC 3.1.1.5), encoded by AAV35_RS04155 and AAV35_RS12605.
- 2 H+ + Glycerol-3-phosphate + Palmitoyl-ACP -> ACP + 1-hexadecanoyl-sn-glycerol 3-phosphate in the cytosol. glycerol-3-phosphate acyltransferase (C16:0) (EC 2.3.1.15), encoded by AAV35_RS07325 and AAV35_RS07320 and AAV35_RS06690.
- H+ + Palmitoyl-ACP + 1-hexadecanoyl-sn-glycerol 3-phosphate -> ACP + 1,2-dihexadecanoyl-sn-glycerol 3-phosphate in the cytosol. 1-hexadecanoyl-sn-glycerol 3-phosphate O-acyltransferase (n-C16:0) (EC 2.3.1.51), encoded by AAV35_RS06135.
- CTP + 1,2-dihexadecanoyl-sn-glycerol 3-phosphate <-> PPi + H+ + CDP-1,2-dihexadecanoylglycerol in the cytosol. CDP-diacylglycerol synthetase (n-C16:0) (EC 2.7.7.41), encoded by AAV35_RS07010.
- CTP + Glycerol-3-phosphate -> PPi + CDPglycerol in the cytosol. CTP:sn-glycerol-3-phosphate cytidylyltransferase (EC 2.7.7.39), no gene assigned.
- H2O + 1-Acyl-sn-glycero-3-phosphoglycerol hexadec-9-enoyl <-> H+ + Glycerophosphoglycerol + hexadecenoate in the cytosol. Lysophospholipase L1 (2-acylglycerophosphoglycerol, n-C16:1) (periplasm) (EC 3.1.1.5), encoded by AAV35_RS12605 and AAV35_RS04155.
- H2O + Glycerophosphoglycerol -> H+ + Glycerol-3-phosphate + Glycerol in the cytosol. Glycerophosphodiester phosphodiesterase (Glycerophosphoglycerol) (EC 3.1.4.46), encoded by AAV35_RS05945.
- H2O + 2-Acyl-sn-glycero-3-phosphoglycerol dodecanoyl <-> H+ + ddca + Glycerophosphoglycerol in the cytosol. Lysophospholipase L2 (2-acylglycerophosphoglycerol, n-C12:0) (EC 3.1.1.5), encoded by AAV35_RS04155 and AAV35_RS12605.
- H2O + 1-Acyl-sn-glycero-3-phosphoethanolamine dodecanoyl <-> H+ + Glycerophosphoethanolamine + ddca in the cytosol. Lysophospholipase L1 (2-acylglycerophosphoethanolamine, n-C12:0) (periplasm) (EC 3.1.1.5), encoded by AAV35_RS12605 and AAV35_RS04155.
- H2O + 2-Acyl-sn-glycero-3-phosphoethanolamine octadec-11-enoyl <-> H+ + Glycerophosphoethanolamine + octadecenoate in the cytosol. Lysophospholipase L2 (2-acylglycerophosphoethanolamine, n-C18:1) (EC 3.1.1.5), encoded by AAV35_RS04155 and AAV35_RS12605.
- H2O + 2-Acyl-sn-glycero-3-phosphoethanolamine tetradecanoyl <-> H+ + Glycerophosphoethanolamine + Myristic acid in the cytosol. Lysophospholipase L2 (2-acylglycerophosphoethanolamine, n-C14:0) (EC 3.1.1.5), encoded by AAV35_RS04155 and AAV35_RS12605.
- H2O + 2-Acyl-sn-glycero-3-phosphoethanolamine (n-C18:0) <-> H+ + Glycerophosphoethanolamine + ocdca in the cytosol. Lysophospholipase L2 (2-acylglycerophosphoethanolamine, n-C18:0) (EC 3.1.1.5), encoded by AAV35_RS04155 and AAV35_RS12605.
- H2O + 1-Acyl-sn-glycero-3-phosphoethanolamine tetradecanoyl <-> H+ + Glycerophosphoethanolamine + Myristic acid in the cytosol. Lysophospholipase L1 (2-acylglycerophosphoethanolamine, n-C14:0) (periplasm) (EC 3.1.1.5), encoded by AAV35_RS12605 and AAV35_RS04155.
- H2O + Glycerophosphoethanolamine -> H+ + Glycerol-3-phosphate + Aminoethanol in the cytosol. sn-Glycero-3-phosphoethanolamine glycerophosphohydrolase (EC 3.1.4.2, 3.1.4.46), encoded by AAV35_RS05945.
- H2O + 1-Acyl-sn-glycero-3-phosphoethanolamine hexadecanoyl <-> H+ + Palmitate + Glycerophosphoethanolamine in the cytosol. Lysophospholipase L1 (2-acylglycerophosphoethanolamine, n-C16:0) (periplasm) (EC 3.1.1.5), encoded by AAV35_RS04155 and AAV35_RS12605.
- H2O + 1-Acyl-sn-glycero-3-phosphoglycerol hexadecanoyl <-> H+ + Palmitate + Glycerophosphoglycerol in the cytosol. Lysophospholipase L1 (2-acylglycerophosphoglycerol, n-C16:0) (periplasm) (EC 3.1.1.5), encoded by AAV35_RS04155 and AAV35_RS12605.
- H2O + 2-Acyl-sn-glycero-3-phosphoglycerol hexadecanoyl <-> H+ + Palmitate + Glycerophosphoglycerol in the cytosol. Lysophospholipase L2 (2-acylglycerophosphoglycerol, n-C16:0) (EC 3.1.1.5), encoded by AAV35_RS12605 and AAV35_RS04155.
- H2O + 1-Acyl-sn-glycero-3-phosphoglycerol octadecanoyl <-> H+ + ocdca + Glycerophosphoglycerol in the cytosol. Lysophospholipase L1 (2-acylglycerophosphoglycerol, n-C18:0) (periplasm) (EC 3.1.1.5), encoded by AAV35_RS12605 and AAV35_RS04155.
- H2O + 2-Acyl-sn-glycero-3-phosphoglycerol octadecanoyl <-> H+ + ocdca + Glycerophosphoglycerol in the cytosol. Lysophospholipase L2 (2-acylglycerophosphoglycerol, n-C18:0) (EC 3.1.1.5), encoded by AAV35_RS12605 and AAV35_RS04155.
- H2O + 1-Acyl-sn-glycero-3-phosphoglycerol tetradec-7-enoyl <-> H+ + Glycerophosphoglycerol + tetradecenoate in the cytosol. Lysophospholipase L1 (2-acylglycerophosphoglycerol, n-C14:1) (periplasm) (EC 3.1.1.5), encoded by AAV35_RS12605 and AAV35_RS04155.
- H2O + 2-Acyl-sn-glycero-3-phosphoglycerol tetradecanoyl <-> H+ + Glycerophosphoglycerol + Myristic acid in the cytosol. Lysophospholipase L2 (2-acylglycerophosphoglycerol, n-C14:0) (EC 3.1.1.5), encoded by AAV35_RS12605 and AAV35_RS04155.
- H2O + 2-Acyl-sn-glycero-3-phosphoglycerol octadec-11-enoyl <-> H+ + Glycerophosphoglycerol + octadecenoate in the cytosol. Lysophospholipase L2 (2-acylglycerophosphoglycerol, n-C18:1) (EC 3.1.1.5), encoded by AAV35_RS04155 and AAV35_RS12605.
- H2O + 1-Acyl-sn-glycero-3-phosphoglycerol dodecanoyl <-> H+ + ddca + Glycerophosphoglycerol in the cytosol. Lysophospholipase L1 (2-acylglycerophosphoglycerol, n-C12:0) (periplasm) (EC 3.1.1.5), encoded by AAV35_RS04155 and AAV35_RS12605.
- H2O + 1-Acyl-sn-glycero-3-phosphoglycerol tetradecanoyl <-> H+ + Glycerophosphoglycerol + Myristic acid in the cytosol. Lysophospholipase L1 (2-acylglycerophosphoglycerol, n-C14:0) (periplasm) (EC 3.1.1.5), encoded by AAV35_RS12605 and AAV35_RS04155.
- H2O + 1-Acyl-sn-glycero-3-phosphoglycerol octadec-11-enoyl <-> H+ + Glycerophosphoglycerol + octadecenoate in the cytosol. Lysophospholipase L1 (2-acylglycerophosphoglycerol, n-C18:1) (periplasm) (EC 3.1.1.5), encoded by AAV35_RS12605 and AAV35_RS04155.
- H2O + 2-Acyl-sn-glycero-3-phosphoglycerol hexadec-9-enoyl <-> H+ + Glycerophosphoglycerol + hexadecenoate in the cytosol. Lysophospholipase L2 (2-acylglycerophosphoglycerol, n-C16:1) (EC 3.1.1.5), encoded by AAV35_RS12605 and AAV35_RS04155.
- H2O + 2-Acyl-sn-glycero-3-phosphoethanolamine hexadec-9-enoyl <-> H+ + Glycerophosphoethanolamine + hexadecenoate in the cytosol. Lysophospholipase L2 (2-acylglycerophosphoethanolamine, n-C16:1) (EC 3.1.1.5), encoded by AAV35_RS12605 and AAV35_RS04155.
- H2O + 1-Acyl-sn-glycero-3-phosphoethanolamine tetradec-7-enoyl <-> H+ + Glycerophosphoethanolamine + tetradecenoate in the cytosol. Lysophospholipase L1 (2-acylglycerophosphoethanolamine, n-C14:1) (periplasm) (EC 3.1.1.5), encoded by AAV35_RS12605 and AAV35_RS04155.
- H+ + Tetradecenoyl-ACP + 1-tetradec-7-enoyl-sn-glycerol 3-phosphate -> ACP + 1,2-ditetradec-7-enoyl-sn-glycerol 3-phosphate in the cytosol. 1-tetradec-7-enoyl-sn-glycerol 3-phosphate O-acyltransferase (n-C14:1) (EC 2.3.1.51), encoded by AAV35_RS06135.
- CTP + 1,2-ditetradec-7-enoyl-sn-glycerol 3-phosphate <-> PPi + H+ + CDP-1,2-ditetradec-7-enoylglycerol in the cytosol. CDP-diacylglycerol synthetase (n-C14:1) (EC 2.7.7.41), encoded by AAV35_RS07010.
- 2 H+ + Octadecanoyl-ACP + 1-octadecanoyl-sn-glycerol 3-phosphate -> ACP + 1,2-dioctadecanoyl-sn-glycerol 3-phosphate in the cytosol. 1-octadecanoyl-sn-glycerol 3-phosphate O-acyltransferase (n-C18:0) (EC 2.3.1.51), encoded by AAV35_RS06135.
- CTP + 1,2-dioctadecanoyl-sn-glycerol 3-phosphate <-> PPi + H+ + CDP-1,2-dioctadecanoylglycerol in the cytosol. CDP-diacylglycerol synthetase (n-C18:0) (EC 2.7.7.41), encoded by AAV35_RS07010.
- L-Serine + CDP-1,2-dioctadecanoylglycerol -> CMP + 2 H+ + phosphatidylserine dioctadecanoyl in the cytosol. Phosphatidylserine syntase (n-C18:0) (EC 2.7.8.8), no gene assigned.
- 2 H+ + phosphatidylserine dioctadecanoyl -> CO2 + phosphatidylethanolamine dioctadecanoyl in the cytosol. Phosphatidylserine decarboxylase (n-C18:0) (EC 4.1.1.65), no gene assigned.
- ADP + 1,2-dioctadecanoyl-sn-glycerol 3-phosphate -> ATP + 1,2-Diacyl-sn-glycerol dioctadecanoyl in the cytosol. diacylglycerol kinase (n-C18:0) (EC 2.7.1.107), no gene assigned.
- H2O + Glycerophosphocholine -> H+ + Glycerol-3-phosphate + Choline in the cytosol. sn-Glycero-3-phosphocholine glycerophosphohydrolase (EC 3.1.4.2, 3.1.4.46), encoded by AAV35_RS05945.
- H2O + 2-Acyl-sn-glycero-3-phosphoglycerol tetradec-7-enoyl -> H+ + Glycerophosphoglycerol + tetradecenoate in the cytosol. Lysophospholipase L2 (2-acylglycerophosphoglycerol, n-C14:1) (EC 3.1.1.5), encoded by AAV35_RS04155 and AAV35_RS12605.
- H2O + 2-Acyl-sn-glycero-3-phosphoethanolamine tetradec-7-enoyl -> H+ + Glycerophosphoethanolamine + tetradecenoate in the cytosol. Lysophospholipase L2 (2-acylglycerophosphoethanolamine, n-C14:1) (EC 3.1.1.5), encoded by AAV35_RS04155 and AAV35_RS12605.
- H2O + H+ + L-2-Lysophosphatidylethanolamine -> Glycerophosphoethanolamine + ocdca in the cytosol. Lysophospholipase L1 (2-acylglycerophosphoethanolamine, n-C18:0) (periplasm) (EC 3.1.1.5), encoded by AAV35_RS04155 and AAV35_RS12605.
- H2O + 2-tetradec-7-enoyl-sn-glycerol 3-phosphate -> 2 H+ + Glycerol-3-phosphate + tetradecenoate in the cytosol. Lysophospholipase L2 (2-acylglycerophosphotidate, n-C14:1) (EC 3.1.1.5), encoded by AAV35_RS04155 and AAV35_RS12605.

Genes: AAV35_RS04155, AAV35_RS12605, AAV35_RS06135, AAV35_RS07010, AAV35_RS05945, AAV35_RS06155, AAV35_RS07325, AAV35_RS07320, AAV35_RS06690, AAV35_RS08765, AAV35_RS06860, AAV35_RS03430

Subsystem: Glycerophospholipid metabolism